starch biosynthesis in Thalassiosira pseudonana
Subsystem of 16bestgem Thalassiosira pseudonana, a genome-scale metabolic model of Thalassiosira pseudonana. It holds 5 reactions and 13 genes.

reaction | equation | compartment | EC | gene rule | PMID
PGLUCISOM-RXN: glucose-6-phosphate isomerase | α-D-glucose 6-phosphate <-> β-D-fructofuranose 6-phosphate | cytosol | - | (THAPSDRAFT_270301 and THAPSDRAFT_38266) or (THAPSDRAFT_39973 and THAPSDRAFT_270302) or (THAPSDRAFT_39973 and THAPSDRAFT_270301 and THAPSDRAFT_270302 and THAPSDRAFT_38266) or (THAPSDRAFT_270302) or (THAPSDRAFT_38266) or (THAPSDRAFT_39973) or (THAPS_263111) or (THAPSDRAFT_270301) | -
PHOSPHOGLUCMUT-RXN: phosphoglucomutase | α-D-glucopyranose 1-phosphate <-> D-glucopyranose 6-phosphate | cytosol | - | (THAPSDRAFT_260958) or (THAPSDRAFT_270348) or (THAPSDRAFT_268621) or (THAPS_35231) or (THAPSDRAFT_262059) or (THAPS_263111) or (THAPSDRAFT_25753) | -
RXN-14372 | α-amylose -> amylopectin | cytosol | - | THAPSDRAFT_bd2107 | -
GLYCOGENSYN-RXN: ADP-glucose:1,4-alpha-D-glucan 4-alpha-D-glucosyltransferase | ADP-α-D-glucose + a (1→4)-α-D-glucan <-> ADP + a (1→4)-α-D-glucan | cytosol | - | THAPSDRAFT_22399 | -
RXN-14371 | a (1→4)-α-D-glucan -> a (1,6)-α-D-glucosyl-(1,4)-α-glucan | cytosol | - | THAPSDRAFT_bd2107 | -